One subsystem of AGORA2 Escherichia coli KTE6, a genome-scale metabolic model of Escherichia coli KTE6, version 2.01: 4 reactions and 11 genes.

- Geranyl diphosphate + H2O ⇌ (3R)-Linalool + Diphosphate in the cytosol. geranyl-diphosphate diphosphate-lyase [(3R)-linalool-forming], encoded by WCG_RS08695 or WP_001295939.1.
- H2O + NAD+ + trans-Citral ⇌ Geranic acid + 2 H+ + NADH in the cytosol. geranial:NAD+ oxidoreductase, encoded by WCG_RS19235 or WP_000799949.1 or WP_001289165.1.
- 3-Hydroxy-5-methylhex-4-enoyl-CoA + NAD+ ⇌ 5-Methyl-3-oxo-4-hexenoyl-CoA + H+ + NADH in the cytosol. 3-hydroxy-5-methylhex-4-enoyl-CoA:NAD+ oxidoreductase, encoded by WCG_RS16805 or WCG_RS01305.
- 3-Hydroxy-3-(4-methylpent-3-en-1-yl)glutaryl-CoA ⇌ 7-Methyl-3-oxo-6-octenoyl-CoA + Acetate in the cytosol. 3-hydroxy-3-(4-methylpent-3-en-1-yl)glutaryl-CoA acetate-lyase, encoded by WP_001149834.1 or WCG_RS21815 or WCG_RS20275 or WP_000224714.1.

Genes: WCG_RS08695, WP_001295939.1, WCG_RS19235, WP_000799949.1, WP_001289165.1, WCG_RS16805, WCG_RS01305, WP_001149834.1, WCG_RS21815, WCG_RS20275, WP_000224714.1

Subsystem: Geraniol degradation